ecoli_k12_genome (kshitijtandon/fisabio-gapseq-workshop): myo-inositol degradation I
Organism: an organism or community that the file does not name
4 reactions and 2 genes.

reaction | equation | compartment | EC | gene rule | PMID
2-Deoxy-5-keto-D-gluconic acid 6-phosphate Dihydroxyacetone phosphate-lyase | DKHP <-> 3-Oxopropanoate + Glycerone-phosphate | cytosol | 4.1.2.29 | NP_417606.1 | -
3-Oxopropanoate:NAD+ oxidoreductase (decarboxylating, CoA-acetylating) | NAD + CoA + 3-Oxopropanoate -> CO2 + NADH + Acetyl-CoA | cytosol | 1.2.1.18 | NP_415903.4 | -
3-Oxopropanoate:NADP+ oxidoreductase (decarboxylating, CoA-acetylating) | NADP + CoA + 3-Oxopropanoate -> CO2 + NADPH + Acetyl-CoA | cytosol | 1.2.1.18 | NP_415903.4 | -
3-oxopropanoate:NADP+ oxidoreductase (CoA-malonylating) | NADP + CoA + 3-Oxopropanoate <-> H+ + NADPH + Malonyl-CoA | cytosol | 1.2.1.18 | NP_415903.4 | -